AGORA2 Lactobacillus paracasei subsp paracasei Lpp225: Nucleotide sugar metabolism
Organism: Lactobacillus paracasei subsp paracasei Lpp225
4 reactions and 8 genes.
Reactions are grouped by the subsystem they have in other AGORA2 strains.

1. Glucose-1-Phosphate Thymidylyltransferase (G1PTT), EC 2.7.7.24
   dTTP + D-Glucose 1-phosphate + H+ -> dTDP-glucose(2-) + Diphosphate  (cytoplasm)
   Genes: LPP225_RS01740 or WP_003575759.1

2. DTDPglucose 4, 6-Dehydratase (TDPGDH), EC 4.2.1.46
   dTDP-glucose(2-) -> dTDP-4-dehydro-6-deoxy-alpha-D-glucose(2-) + H2O  (cytoplasm)
   Genes: WP_032800091.1 or LPP225_RS0115095

3. ADP:D-ribose-5-phosphate adenylyltransferase (R5PAT)
   ADP + H+ + alpha-D-Ribose 5-phosphate <-> ADPribose + phosphate  (cytoplasm)
   Genes: WP_016388614.1 or LPP225_RS00595

4. ATP:D-ribose-5-phosphate 1-phosphotransferase (R5PPT)
   ATP + alpha-D-Ribose 5-phosphate <-> ADP + H+ + D-Ribose 1,5-bisphosphate  (cytoplasm)
   Genes: LPP225_RS03245 or WP_003569954.1